2702.174 (emmamglass/Gardnerella_Pangenome): Glycine, serine and threonine metabolism
Organism: Gardnerella vaginalis
12 reactions and 13 genes.
The model file names no subsystems; reactions are grouped by the subsystem or pathway that their identifiers have in BiGG, VMH, KEGG or MetaCyc, so a group may be only a fragment of its pathway.
The model names genes by KEGG entries, such as gvg:HMPREF0421_20042. These are probably homologs, not this organism's own genes.

- L-Aspartate + ATP ⇌ 4-Phospho-L-aspartate + ADP in the cytosol. Aspartate Kinase (EC 2.7.2.4), encoded by gvg:HMPREF0421_20042 or blo:BL0493.
- NADPH + H+ + 4-Phospho-L-aspartate ⇌ NADP + Phosphate + L-Aspartate4-semialdehyde in the cytosol. Aspartate-Semialdehyde Dehydrogenase (EC 1.2.1.11), encoded by gva:HMPREF0424_0130 or kci:CKCE_0405.
- NAD + L-Homoserine ⇌ L-Aspartate4-semialdehyde + NADH + H+ in the cytosol. Homoserine Dehydrogenase (EC 1.1.1.3), encoded by gva:HMPREF0424_1231.
- NADP + L-Homoserine ⇌ NADPH + H+ + L-Aspartate4-semialdehyde in the cytosol. Homoserine Dehydrogenase (EC 1.1.1.3), encoded by gva:HMPREF0424_1231.
- Creatine + H2O → Urea + Sarcosine in the cytosol. Creatine amidinohydrolase (EC 3.5.3.3), encoded by bph:Bphy_6284.
- L-Homoserine + ATP → O-Phospho-L-homoserine + ADP + H+ in the cytosol. ATP:L-homoserine O-phosphotransferase (EC 2.7.1.39), encoded by gva:HMPREF0424_1230.
- H2O + O-Phospho-L-homoserine → L-Threonine + Phosphate in the cytosol. O-Phospho-L-homoserine phospho-lyase (adding water) (EC 4.2.3.1, 4.2.99.2), encoded by gva:HMPREF0424_1019.
- phosphoserine + H2O → Phosphate + L-Serine in the cytosol. L-O-Phosphoserine phosphohydrolase (EC 3.1.3.3), encoded by gva:HMPREF0424_0898.
- L-Serine + Tetrahydrofolate ⇌ 5-10-Methylenetetrahydrofolate + H2O + Glycine in the cytosol. 5,10-Methylenetetrahydrofolate:glycine hydroxymethyltransferase (EC 2.1.2.1), encoded by emt:CPZ25_004365.
- L-Serine → NH3 + Pyruvate in the cytosol. L-Serine Ammonia-Lyase (EC 4.2.1.13, 4.3.1.17, 4.3.1.19), encoded by gva:HMPREF0424_0569.
- L-Serine + Indoleglycerol phosphate ⇌ H2O + L-Tryptophan + Glyceraldehyde3-phosphate in the cytosol. Tryptophan Synthase (EC 4.2.1.20), encoded by gva:HMPREF0424_1349.
- Ectoine + H2O ⇌ (2S)-2-acetamido-4-aminobutanoate in the cytosol. R09800 (EC 3.5.4.44), encoded by rsq:Rsph17025_3177.

Genes: emt:CPZ25_004365, gvg:HMPREF0421_20042, blo:BL0493, gva:HMPREF0424_0569, bph:Bphy_6284, gva:HMPREF0424_1230, gva:HMPREF0424_1019, gva:HMPREF0424_1231, gva:HMPREF0424_0898, rsq:Rsph17025_3177, gva:HMPREF0424_1349, gva:HMPREF0424_0130, kci:CKCE_0405